# Methane metabolism - Acetobacter pasteurianus 386B
KEGG pathway apk00680
Organism: Acetobacter pasteurianus 386B (Prokaryotes > Bacteria > Alphaproteobacteria > Acetobacter)
The steps and any description are KEGG's general ones. This genome's genes are matched to them by orthology.
Class: Metabolism > Energy metabolism

## Serine biosynthesis, glycerate-3P => serine (module M00020, complete in this genome)
1) 3-Phospho-D-glycerate => 3-Phosphonooxypyruvate. 3-Phospho-D-glycerate + NAD+ <=> 3-Phosphonooxypyruvate + NADH + H+ (R01513, EC 1.1.1.95). Catalysed by D-3-phosphoglycerate dehydrogenase / 2-oxoglutarate reductase: serA (APA386B_2712).
2) 3-Phosphonooxypyruvate => O-Phospho-L-serine. O-Phospho-L-serine + 2-Oxoglutarate <=> 3-Phosphonooxypyruvate + L-Glutamate (R04173, EC 2.6.1.52). Catalysed by phosphoserine aminotransferase: serC (APA386B_1505).
3) O-Phospho-L-serine => L-Serine. O-Phospho-L-serine + H2O <=> L-Serine + Orthophosphate (R00582, EC 3.1.3.3). Catalysed by phosphoserine phosphatase: serB (APA386B_838).

## Further reactions
Glycine => L-Serine. 5,10-Methylenetetrahydrofolate + Glycine + H2O <=> Tetrahydrofolate + L-Serine (R00945, EC 2.1.2.1). Catalysed by glycine hydroxymethyltransferase: glyA (APA386B_845).
D-Glycerate => 2-Phospho-D-glycerate. D-Glycerate + ATP <=> 2-Phospho-D-glycerate + ADP (R08572, EC 2.7.1.165). Catalysed by glycerate 2-kinase: ttuD (APA386B_2067), ttuD (APA386B_1572).
2-Phospho-D-glycerate <=> Phosphoenolpyruvate. 2-Phospho-D-glycerate <=> Phosphoenolpyruvate + H2O (R00658, EC 4.2.1.11). Catalysed by enolase 1/2/3: eno (APA386B_2618).
Phosphoenolpyruvate => Oxaloacetate. Orthophosphate + Oxaloacetate <=> H2O + Phosphoenolpyruvate + CO2 (R00345, EC 4.1.1.31). Catalysed by phosphoenolpyruvate carboxylase: ppc (APA386B_587).
Acetate <=> Acetyl phosphate. ATP + Acetate <=> ADP + Acetyl phosphate (R00315, EC 2.7.2.1). Catalysed by acetate kinase: ackA (APA386B_335).
Acetyl phosphate <=> Acetyl-CoA. Acetyl-CoA + Orthophosphate <=> CoA + Acetyl phosphate (R00230, EC 2.3.1.8). Catalysed by phosphate acetyltransferase: pta (APA386B_336).
Acetate <=> Acetyl-CoA. ATP + Acetate + CoA <=> AMP + Diphosphate + Acetyl-CoA (R00235, EC 6.2.1.1). Catalysed by acetyl-CoA synthetase: acs (APA386B_1843), acsA (APA386B_2214).
Glycerone phosphate <=> D-Fructose 1,6-bisphosphate. D-Fructose 1,6-bisphosphate <=> Glycerone phosphate + D-Glyceraldehyde 3-phosphate (R01068, EC 4.1.2.13). Catalysed by fructose-bisphosphate aldolase, class I: fbaB (APA386B_1752).
D-Fructose 1,6-bisphosphate => D-Fructose 6-phosphate. D-Fructose 1,6-bisphosphate + H2O <=> D-Fructose 6-phosphate + Orthophosphate (R00762, EC 3.1.3.11). Catalysed by fructose-1,6-bisphosphatase II / sedoheptulose-1,7-bisphosphatase: glpX (APA386B_993).
L-Serine => 5,10-Methylenetetrahydromethanopterin. L-Serine + 5,6,7,8-Tetrahydromethanopterin <=> 5,10-Methylenetetrahydromethanopterin + Glycine + H2O (R09099, EC 2.1.2.1). Catalysed by glycine hydroxymethyltransferase: glyA.
2-Phospho-D-glycerate <=> 3-Phospho-D-glycerate (R01518, EC 5.4.2.12). Catalysed by 2,3-bisphosphoglycerate-independent phosphoglycerate mutase: gpm (APA386B_2495).
Formate => CO2. Formate + NAD+ <=> H+ + CO2 + NADH (R00519, EC 1.17.1.9). Catalysed by formate dehydrogenase iron-sulfur subunit: fdoH (APA386B_351); formate dehydrogenase subunit gamma: fdoI (APA386B_350).
Methylamine => Formaldehyde. Methylamine + H2O + 2 Amicyanin <=> Formaldehyde + Ammonia + 2 Reduced amicyanin + 2 H+ (R00606, EC 1.4.9.1). Catalysed by methylamine dehydrogenase light chain: mauA (APA386B_1939); methylamine dehydrogenase heavy chain: mauB (APA386B_1936).
S-(Hydroxymethyl)glutathione => S-Formylglutathione. S-(Hydroxymethyl)glutathione + NAD+ <=> S-Formylglutathione + NADH + H+ (R06983, EC 1.1.1.284). Catalysed by S-(hydroxymethyl)glutathione dehydrogenase / alcohol dehydrogenase: adhC (APA386B_105), adhC (APA386B_1P92).
S-Formylglutathione => Formate. S-Formylglutathione + H2O <=> Formate + Glutathione (R00527, EC 3.1.2.12). Catalysed by S-formylglutathione hydrolase: fghA (APA386B_2531), fghA (APA386B_1P90).

## Modules complete in this genome
Serine biosynthesis, glycerate-3P => serine (M00020)
